Butanoate metabolism in an organism or community that the file does not name
Subsystem of The Consensus Genome-Scale Metabolic Model of Yeast (rpazuki/Organisms-Of-Interest), a genome-scale metabolic model of an organism or community that the file does not name. It holds 10 reactions and 8 genes.

- (R,R)-2,3-butanediol + NAD <=> (R)-acetoin + H+ + NADH in the cytoplasm. (R,R)-butanediol dehydrogenase (EC 1.1.1.4), encoded by YAL061W [Fusarium_graminearum@Seq_12834] or YAL061W [Fusarium_graminearum@Seq_3764].
- 2-oxobutanoate + H+ + pyruvate => (S)-2-acetyl-2-hydroxybutanoate + CO2 in the mitochondrion. 2-aceto-2-hydroxybutanoate synthase (EC 2.2.1.6), encoded by (YCL009C [Fusarium_graminearum@Seq_2391] and YMR108W [Fusarium_graminearum@Seq_11780]) or YMR108W [Fusarium_graminearum@Seq_11780]. PMID 8972574.
- H+ + 2 pyruvate => 2-acetyllactic acid + CO2 in the mitochondrion. acetolactate synthase (EC 2.2.1.6), encoded by (YCL009C [Fusarium_graminearum@Seq_2391] and YMR108W [Fusarium_graminearum@Seq_11780]) or YMR108W [Fusarium_graminearum@Seq_11780]. PMID 8972574.
- 2 acetyl-CoA <=> acetoacetyl-CoA + CoA in the cytoplasm. acetyl-CoA C-acetyltransferase (EC 2.3.1.9), encoded by YPL028W [Fusarium_graminearum@Seq_6741].
- acetoacetyl-CoA + acetyl-CoA + H2O => 3-hydroxy-3-methylglutaryl-CoA + CoA + H+ in the cytoplasm. hydroxymethylglutaryl CoA synthase (EC 2.3.3.10), encoded by YML126C [Fusarium_graminearum@Seq_3315].
- 2 acetyl-CoA <=> acetoacetyl-CoA + CoA in the mitochondrion. acetyl-CoA C-acetyltransferase (EC 2.3.1.9), encoded by YPL028W [Fusarium_graminearum@Seq_6741].
- acetoacetyl-CoA + acetyl-CoA + H2O => 3-hydroxy-3-methylglutaryl-CoA + CoA + H+ in the mitochondrion. hydroxymethylglutaryl CoA synthase (EC 2.3.3.10), encoded by YML126C [Fusarium_graminearum@Seq_3315].
- 2-oxoglutarate + gamma-aminobutyrate => L-glutamate + succinic semialdehyde in the cytoplasm. 4-aminobutyrate transaminase (EC 2.6.1.19), encoded by YGR019W [Fusarium_graminearum@Seq_10011] or YGR019W [Fusarium_graminearum@Seq_5944]. PMID 10590462.
- H+ + L-glutamate => CO2 + gamma-aminobutyrate in the cytoplasm. glutamate decarboxylase (EC 4.1.1.15), encoded by YMR250W [Fusarium_graminearum@Seq_6047]. PMID 11031268.
- H2O + NADP(+) + succinic semialdehyde => 2 H+ + NADPH + succinate in the cytoplasm. succinate-semialdehyde dehydrogenase (NADP) (EC 1.2.1.16), encoded by YBR006W [Fusarium_graminearum@Seq_11958] or YBR006W [Fusarium_graminearum@Seq_12797] or YBR006W [Fusarium_graminearum@Seq_6545]. PMID 11031268.

Genes: YAL061W, YCL009C, YMR108W, YGR019W, YPL028W, YMR250W, YML126C, YBR006W